iCBI665 (TrinhLab/ctherm-gem): Pyrimidine metabolism
Organism: an organism or community that the file does not name
18 reactions and 5 genes.
The model file names no subsystems; reactions are grouped by the subsystem or pathway that their identifiers have in BiGG, VMH, KEGG or MetaCyc, so a group may be only a fragment of its pathway.

1. ITP cytidine 5 phosphotransferase, EC 2.7.1.48
   Cytidine + ITP => CMP + H plus + IDP  (cytosol_0)
   Genes: CLO1313_RS09560_CDS_1

2. CTP aminohydrolase, EC 3.5.4.13
   CTP + H2O + H plus => NH3 + UTP  (cytosol_0)
   Genes: CLO1313_RS11380_CDS_1

3. UTP cytidine 5 phosphotransferase, EC 2.7.1.48
   Cytidine + UTP => CMP + H plus + UDP  (cytosol_0)
   Genes: CLO1313_RS09560_CDS_1

4. dCMP aminohydrolase, EC 3.5.4.12
   dCMP + H2O + H plus <=> dUMP + NH3  (cytosol_0)
   Genes: CLO1313_RS00960_CDS_1

5. S dihydroorotate amidohydrolase, EC 3.5.2.3
   S Dihydroorotate + H2O <=> N Carbamoyl L aspartate + H plus  (cytosol_0)
   Genes: CLO1313_RS06425_CDS_1

6. UTP uridine 5 phosphotransferase, EC 2.7.1.48
   Uridine + UTP => H plus + UDP + UMP  (cytosol_0)
   Genes: CLO1313_RS09560_CDS_1

7. ITP uridine 5 phosphotransferase, EC 2.7.1.48
   ITP + Uridine => H plus + IDP + UMP  (cytosol_0)
   Genes: CLO1313_RS09560_CDS_1

8. dATP cytidine 5 phosphotransferase, EC 2.7.1.48
   Cytidine + dATP => CMP + dADP + H plus  (cytosol_0)
   Genes: CLO1313_RS09560_CDS_1

9. dATP uridine 5 phosphotransferase, EC 2.7.1.48
   dATP + Uridine => dADP + H plus + UMP  (cytosol_0)
   Genes: CLO1313_RS09560_CDS_1

10. dGTP uridine 5 phosphotransferase, EC 2.7.1.48
   dGTP + Uridine => dGDP + H plus + UMP  (cytosol_0)
   Genes: CLO1313_RS09560_CDS_1

11. dGTP cytidine 5 phosphotransferase, EC 2.7.1.48
   Cytidine + dGTP => CMP + dGDP + H plus  (cytosol_0)
   Genes: CLO1313_RS09560_CDS_1

12. dTTP cytidine 5 phosphotransferase, EC 2.7.1.48
   Cytidine + TTP => CMP + dTDP + H plus  (cytosol_0)
   Genes: CLO1313_RS09560_CDS_1

13. dTTP uridine 5 phosphotransferase, EC 2.7.1.48
   TTP + Uridine => dTDP + H plus + UMP  (cytosol_0)
   Genes: CLO1313_RS09560_CDS_1

14. Cytidine orthophosphate alpha D ribosyltransferase, EC 2.4.2.2
   Cytidine + Phosphate <=> Cytosine + Ribose 1 phosphate  (cytosol_0)
   Genes: CLO1313_RS07795_CDS_1

15. dCTP uridine 5 phosphotransferase, EC 2.7.1.48
   dCTP + Uridine => dCDP + H plus + UMP  (cytosol_0)
   Genes: CLO1313_RS09560_CDS_1

16. dUTP uridine 5 phosphotransferase, EC 2.7.1.48
   dUTP + Uridine => dUDP + H plus + UMP  (cytosol_0)
   Genes: CLO1313_RS09560_CDS_1

17. dCTP cytidine 5 phosphotransferase, EC 2.7.1.48
   Cytidine + dCTP => CMP + dCDP + H plus  (cytosol_0)
   Genes: CLO1313_RS09560_CDS_1

18. dUTP cytidine 5 phosphotransferase, EC 2.7.1.48
   Cytidine + dUTP => CMP + dUDP + H plus  (cytosol_0)
   Genes: CLO1313_RS09560_CDS_1

Genes: CLO1313_RS09560_CDS_1, CLO1313_RS11380_CDS_1, CLO1313_RS00960_CDS_1, CLO1313_RS06425_CDS_1, CLO1313_RS07795_CDS_1